AGORA2 Salmonella enterica subsp enterica serovar Newport str Shandong 3: Transport, periplasmatic (part 2 of 2)
Organism: Salmonella enterica subsp enterica serovar Newport str Shandong 3
442 reactions.

- ATP [cytosol] + Glycyl-L-aspartate [periplasm] + Water [cytosol] → ADP [cytosol] + Glycyl-L-aspartate [cytosol] + proton [cytosol] + hydrogenphosphate [cytosol]. Glycyl-L-aspartate transport via ABC system, periplasmatic, no gene assigned.
- glycine betaine [extracellular space] ⇌ glycine betaine [periplasm]. glycine betaine diffusion extracellular to periplasm, no gene assigned.
- ATP [cytosol] + glycine betaine [periplasm] + Water [cytosol] → ADP [cytosol] + glycine betaine [cytosol] + proton [cytosol] + hydrogenphosphate [cytosol]. Glycine betaine transport via ABC system, periplasmatic, no gene assigned.
- Glycerol 3-phosphate [extracellular space] ⇌ Glycerol 3-phosphate [periplasm]. Glycerol 3-phosphate diffusion extracellular to periplasm, no gene assigned.
- ATP [cytosol] + Glycerol 3-phosphate [periplasm] + Water [cytosol] → ADP [cytosol] + Glycerol 3-phosphate [cytosol] + proton [cytosol] + hydrogenphosphate [cytosol]. sn-Glycerol 3-phosphate transport via ABC system, periplasmatic (EC 3.6.3.20), no gene assigned.
- Glycerol 3-phosphate [periplasm] + proton [periplasm] → Glycerol 3-phosphate [cytosol] + proton [cytosol]. glycerol-3-phosphate transport in via proton symport irreversible, periplasmatic, no gene assigned.
- Gly-Cys [extracellular space] ⇌ Gly-Cys [periplasm]. Gly-Cys diffusion extracellular to periplasm, no gene assigned.
- ATP [cytosol] + Gly-Cys [periplasm] + Water [cytosol] → ADP [cytosol] + Gly-Cys [cytosol] + proton [cytosol] + hydrogenphosphate [cytosol]. Gly-Cys ABC transporter, periplasmatic, no gene assigned.
- Glycerol [extracellular space] ⇌ Glycerol [periplasm]. Glycerol diffusion extracellular to periplasm, no gene assigned.
- Glycerol [cytosol] ⇌ Glycerol [periplasm]. Glycerol Transport via Channel, periplasmatic, no gene assigned.
- Glycyl-L-glutamine [extracellular space] ⇌ Glycyl-L-glutamine [periplasm]. Glycyl-L-glutamine diffusion extracellular to periplasm, no gene assigned.
- ATP [cytosol] + Glycyl-L-glutamine [periplasm] + Water [cytosol] → ADP [cytosol] + Glycyl-L-glutamine [cytosol] + proton [cytosol] + hydrogenphosphate [cytosol]. Glycyl-L-glutamine transport via ABC system, periplasmatic, no gene assigned.
- Glycyl-L-glutamate [extracellular space] ⇌ Glycyl-L-glutamate [periplasm]. Glycyl-L-glutamate diffusion extracellular to periplasm, no gene assigned.
- ATP [cytosol] + Glycyl-L-glutamate [periplasm] + Water [cytosol] → ADP [cytosol] + Glycyl-L-glutamate [cytosol] + proton [cytosol] + hydrogenphosphate [cytosol]. Glycyl-L-glutamate transport via ABC system, periplasmatic, no gene assigned.
- Glycylleucine [extracellular space] ⇌ Glycylleucine [periplasm]. Glycylleucine diffusion extracellular to periplasm, no gene assigned.
- Glycylleucine [periplasm] + proton [periplasm] → Glycylleucine [cytosol] + proton [cytosol]. Transport of Glycylleucine by the Apical Pept1 Amino Acid Transporters, periplasmatic, no gene assigned.
- Glycyl-L-methionine [extracellular space] ⇌ Glycyl-L-methionine [periplasm]. Glycyl-L-methionine diffusion extracellular to periplasm, no gene assigned.
- ATP [cytosol] + Glycyl-L-methionine [periplasm] + Water [cytosol] → ADP [cytosol] + Glycyl-L-methionine [cytosol] + proton [cytosol] + hydrogenphosphate [cytosol]. Glycyl-L-methionine transport via ABC system, periplasmatic, no gene assigned.
- Glycylphenylalanine [extracellular space] ⇌ Glycylphenylalanine [periplasm]. Glycylphenylalanine diffusion extracellular to periplasm, no gene assigned.
- ATP [cytosol] + Glycylphenylalanine [periplasm] + Water [cytosol] → ADP [cytosol] + Glycylphenylalanine [cytosol] + proton [cytosol] + hydrogenphosphate [cytosol]. Glycyl-L-phenylalanine transport via ABC system, periplasmatic, no gene assigned.
- Glycylproline [extracellular space] ⇌ Glycylproline [periplasm]. Glycylproline diffusion extracellular to periplasm, no gene assigned.
- ATP [cytosol] + Glycylproline [periplasm] + Water [cytosol] → ADP [cytosol] + Glycylproline [cytosol] + proton [cytosol] + hydrogenphosphate [cytosol]. Glycyl-L-proline transport via ABC system, periplasmatic, no gene assigned.
- Glycyl-L-tyrosine [extracellular space] ⇌ Glycyl-L-tyrosine [periplasm]. Glycyl-L-tyrosine diffusion extracellular to periplasm, no gene assigned.
- ATP [cytosol] + Glycyl-L-tyrosine [periplasm] + Water [cytosol] → ADP [cytosol] + Glycyl-L-tyrosine [cytosol] + proton [cytosol] + hydrogenphosphate [cytosol]. Glycyl-L-tyrosine transport via ABC system, periplasmatic, no gene assigned.
- Glycine [extracellular space] ⇌ Glycine [periplasm]. Glycine diffusion extracellular to periplasm, no gene assigned.
- Glycine [periplasm] + proton [periplasm] ⇌ Glycine [cytosol] + proton [cytosol]. Glycine Reversible Transport via Proton Symport, periplasmatic, no gene assigned.
- Guanosine [extracellular space] ⇌ Guanosine [periplasm]. Guanosine diffusion extracellular to periplasm, no gene assigned.
- Guanosine [periplasm] + proton [periplasm] ⇌ Guanosine [cytosol] + proton [cytosol]. Guanosine Transport in via Proton Symport Reversible, periplasmatic, no gene assigned.
- Water [extracellular space] ⇌ Water [periplasm]. Water diffusion extracellular to periplasm, no gene assigned.
- Water [periplasm] ⇌ Water [cytosol]. H2O Transport via Diffusion, periplasmatic, no gene assigned.
- Hydrogen sulfide [extracellular space] ⇌ Hydrogen sulfide [periplasm]. Hydrogen sulfide diffusion extracellular to periplasm, no gene assigned.
- Hydrogen sulfide [periplasm] ⇌ Hydrogen sulfide [cytosol]. h2s transport (diffusion), periplasmatic, no gene assigned.
- Hexadecanoate (n-C16:0) [extracellular space] ⇌ Hexadecanoate (n-C16:0) [periplasm]. Hexadecanoate (n-C16:0) diffusion extracellular to periplasm, no gene assigned.
- proton [periplasm] + Hexadecanoate (n-C16:0) [periplasm] → proton [cytosol] + Hexadecanoate (n-C16:0) [cytosol]. Hexadecanoate transport via proton symport, periplasmatic, no gene assigned.
- ATP [cytosol] + Water [cytosol] + Hg2+ [cytosol] → ADP [cytosol] + proton [cytosol] + Hg2+ [periplasm] + hydrogenphosphate [cytosol]. Mercury (Hg+2) ABC transporter, periplasmatic, no gene assigned.
- Hg2+ [extracellular space] ⇌ Hg2+ [periplasm]. Hg2+ diffusion extracellular to periplasm, no gene assigned.
- L-histidine [extracellular space] ⇌ L-histidine [periplasm]. L-histidine diffusion extracellular to periplasm, no gene assigned.
- L-histidine [cytosol] ⇌ L-histidine [periplasm]. Transport of L-Histidine by Y+ Transporter, periplasmatic, no gene assigned.
- ATP [cytosol] + Water [cytosol] + L-histidine [periplasm] → ADP [cytosol] + proton [cytosol] + L-histidine [cytosol] + hydrogenphosphate [cytosol]. L-histidine transport via ABC system, periplasmatic (EC 3.6.3.21), no gene assigned.
- proton [periplasm] + L-histidine [periplasm] → proton [cytosol] + L-histidine [cytosol]. L histidine transport in via proton symport, periplasmatic, no gene assigned.
- Hypoxanthine [extracellular space] ⇌ Hypoxanthine [periplasm]. Hypoxanthine diffusion extracellular to periplasm, no gene assigned.
- Hypoxanthine [periplasm] → Hypoxanthine [cytosol]. Hypoxanthine transport irreversible, periplasmatic, no gene assigned.
- proton [extracellular space] ⇌ proton [periplasm]. proton diffusion extracellular to periplasm, no gene assigned.
- L-Idonate [extracellular space] ⇌ L-Idonate [periplasm]. L-Idonate diffusion extracellular to periplasm, no gene assigned.
- proton [periplasm] + L-Idonate [periplasm] ⇌ proton [cytosol] + L-Idonate [cytosol]. L-idonate transport via proton symport, reversible, periplasmatic (EC 3.6.3), no gene assigned.
- L-isoleucine [extracellular space] ⇌ L-isoleucine [periplasm]. L-isoleucine diffusion extracellular to periplasm, no gene assigned.
- ATP [cytosol] + Water [cytosol] + L-isoleucine [periplasm] → ADP [cytosol] + proton [cytosol] + L-isoleucine [cytosol] + hydrogenphosphate [cytosol]. L-isoleucine transport via ABC system, periplasmatic, no gene assigned.
- proton [periplasm] + L-isoleucine [periplasm] ⇌ proton [cytosol] + L-isoleucine [cytosol]. L-isoleucine reversible transport via proton symport, periplasmatic, no gene assigned.
- Inosine [extracellular space] ⇌ Inosine [periplasm]. Inosine diffusion extracellular to periplasm, no gene assigned.
- proton [periplasm] + Inosine [periplasm] ⇌ proton [cytosol] + Inosine [cytosol]. Inosine Transport in via Proton Symport, Reversible, periplasmatic, no gene assigned.
- Isoniazid [extracellular space] ⇌ Isoniazid [periplasm]. Isoniazid diffusion extracellular to periplasm, no gene assigned.
- Isoniazid [periplasm] ⇌ Isoniazid [cytosol]. Isoniazid permease, periplasmatic, no gene assigned.
- potassium [extracellular space] ⇌ potassium [periplasm]. potassium diffusion extracellular to periplasm, no gene assigned.
- potassium [periplasm] ⇌ potassium [cytosol]. potassium transport via uniport reversible (facilitated diffusion), periplasmatic, no gene assigned.
- proton [periplasm] + potassium [cytosol] → proton [cytosol] + potassium [periplasm]. potassium proton antiporter irreversible, periplasmatic, no gene assigned.
- D-lactate [extracellular space] ⇌ D-lactate [periplasm]. D-lactate diffusion extracellular to periplasm, no gene assigned.
- proton [periplasm] + D-lactate [periplasm] ⇌ proton [cytosol] + D-lactate [cytosol]. D-Lactate Transport via Proton Symport, periplasmatic, no gene assigned.
- L-lactate [extracellular space] ⇌ L-lactate [periplasm]. L-lactate diffusion extracellular to periplasm, no gene assigned.
- proton [periplasm] + L-lactate [periplasm] ⇌ proton [cytosol] + L-lactate [cytosol]. L-Lactate Reversible Transport via Proton Symport, periplasmatic, no gene assigned.
- L-leucine [extracellular space] ⇌ L-leucine [periplasm]. L-leucine diffusion extracellular to periplasm, no gene assigned.
- ATP [cytosol] + Water [cytosol] + L-leucine [periplasm] → ADP [cytosol] + proton [cytosol] + L-leucine [cytosol] + hydrogenphosphate [cytosol]. L-leucine transport via ABC system, periplasmatic, no gene assigned.
- proton [periplasm] + L-leucine [periplasm] ⇌ proton [cytosol] + L-leucine [cytosol]. L-leucine reversible transport via proton symport, periplasmatic, no gene assigned.
- Glycodeoxycholic Acid [extracellular space] ⇌ Glycodeoxycholic Acid [periplasm]. Glycodeoxycholic Acid diffusion extracellular to periplasm, no gene assigned.
- Maltohexaose [extracellular space] ⇌ Maltohexaose [periplasm]. Maltohexaose diffusion extracellular to periplasm, no gene assigned.
- ATP [cytosol] + Water [cytosol] + Maltohexaose [periplasm] → ADP [cytosol] + proton [cytosol] + Maltohexaose [cytosol] + hydrogenphosphate [cytosol]. maltohexaose transport via ABC system, periplasmatic, no gene assigned.
- maltotriose [extracellular space] ⇌ maltotriose [periplasm]. maltotriose diffusion extracellular to periplasm, no gene assigned.
- ATP [cytosol] + Water [cytosol] + maltotriose [periplasm] → ADP [cytosol] + proton [cytosol] + maltotriose [cytosol] + hydrogenphosphate [cytosol]. Maltotriose transport via ABC system, periplasmatic (EC 3.6.3), no gene assigned.
- Maltose [extracellular space] ⇌ Maltose [periplasm]. Maltose diffusion extracellular to periplasm, no gene assigned.
- ATP [cytosol] + Water [cytosol] + Maltose [periplasm] → ADP [cytosol] + proton [cytosol] + Maltose [cytosol] + hydrogenphosphate [cytosol]. maltose transport via ABC system, periplasmatic (EC 3.6.3.19), no gene assigned.
- Maltose [periplasm] + Phosphoenolpyruvate [cytosol] → Maltose 6-phosphate [cytosol] + Pyruvate [cytosol]. maltose transport via PEP:Pyr PTS, periplasmatic, no gene assigned.
- L-malate [extracellular space] ⇌ L-malate [periplasm]. (S)-malate(2-) diffusion extracellular to periplasm, no gene assigned.
- 2 proton [periplasm] + L-malate [periplasm] → 2 proton [cytosol] + L-malate [cytosol]. Malate transport via proton symport (2 H), periplasmatic, no gene assigned.
- proton [periplasm] + L-malate [periplasm] ⇌ proton [cytosol] + L-malate [cytosol]. L-malate reversible transport via proton symport, periplasmatic, no gene assigned.
- D-Mannose 6-phosphate [extracellular space] ⇌ D-Mannose 6-phosphate [periplasm]. D-Mannose 6-phosphate diffusion extracellular to periplasm, no gene assigned.
- D-Mannose 6-phosphate [periplasm] + 2 hydrogenphosphate [cytosol] → D-Mannose 6-phosphate [cytosol] + 2 hydrogenphosphate [periplasm]. Mannose-6-phosphate transport via phosphate antiport, periplasmatic, no gene assigned.
- mannotriose (beta-1,4) [extracellular space] ⇌ mannotriose (beta-1,4) [periplasm]. mannotriose (beta-1,4) diffusion extracellular to periplasm, no gene assigned.
- ATP [cytosol] + Water [cytosol] + mannotriose (beta-1,4) [periplasm] → ADP [cytosol] + proton [cytosol] + mannotriose (beta-1,4) [cytosol] + hydrogenphosphate [cytosol]. mannotriose transport via ABC transporter, periplasmatic, no gene assigned.
- D-Mannose [extracellular space] ⇌ D-Mannose [periplasm]. D-Mannose diffusion extracellular to periplasm, no gene assigned.
- ATP [cytosol] + Water [cytosol] + D-Mannose [periplasm] → ADP [cytosol] + proton [cytosol] + D-Mannose [cytosol] + hydrogenphosphate [cytosol]. mannose transport via ABC transporter, periplasmatic, no gene assigned.
- D-Mannose [periplasm] + Phosphoenolpyruvate [cytosol] → D-Mannose 6-phosphate [cytosol] + Pyruvate [cytosol]. D-mannose transport via PEP:Pyr PTS, periplasmatic, no gene assigned.
- Melibiose [extracellular space] ⇌ Melibiose [periplasm]. Melibiose diffusion extracellular to periplasm, no gene assigned.
- ATP [cytosol] + Water [cytosol] + Melibiose [periplasm] → ADP [cytosol] + proton [cytosol] + Melibiose [cytosol] + hydrogenphosphate [cytosol]. melibiose transport via ABC system (import), periplasmatic, no gene assigned.
- proton [periplasm] + Melibiose [periplasm] ⇌ proton [cytosol] + Melibiose [cytosol]. Melibiose transport in via symport, reversible, periplasmatic, no gene assigned.
- methanol [extracellular space] ⇌ methanol [periplasm]. methanol diffusion extracellular to periplasm, no gene assigned.
- methanol [periplasm] ⇌ methanol [cytosol]. Methanol Diffusion, periplasmatic, no gene assigned.
- L-methionyl-L-alanine [extracellular space] ⇌ L-methionyl-L-alanine [periplasm]. L-methionyl-L-alanine diffusion extracellular to periplasm, no gene assigned.
- ATP [cytosol] + Water [cytosol] + L-methionyl-L-alanine [periplasm] → ADP [cytosol] + proton [cytosol] + L-methionyl-L-alanine [cytosol] + hydrogenphosphate [cytosol]. L-methionyl-L-alanine transport via ABC system, periplasmatic, no gene assigned.
- L-methionine-R-sulfoxide [extracellular space] ⇌ L-methionine-R-sulfoxide [periplasm]. L-methionine-R-sulfoxide diffusion extracellular to periplasm, no gene assigned.
- ATP [cytosol] + Water [cytosol] + L-methionine-R-sulfoxide [periplasm] → ADP [cytosol] + proton [cytosol] + L-methionine-R-sulfoxide [cytosol] + hydrogenphosphate [cytosol]. L-methionine R-oxide transport via ABC system, periplasmatic, no gene assigned.
- L-Methionine Sulfoxide [extracellular space] ⇌ L-Methionine Sulfoxide [periplasm]. L-Methionine Sulfoxide diffusion extracellular to periplasm, no gene assigned.
- ATP [cytosol] + Water [cytosol] + L-Methionine Sulfoxide [periplasm] → ADP [cytosol] + proton [cytosol] + L-Methionine Sulfoxide [cytosol] + hydrogenphosphate [cytosol]. L-methionine S-oxide transport via ABC system, periplasmatic, no gene assigned.
- D-Methionine [extracellular space] ⇌ D-Methionine [periplasm]. D-Methionine diffusion extracellular to periplasm, no gene assigned.
- ATP [cytosol] + Water [cytosol] + D-Methionine [periplasm] → ADP [cytosol] + proton [cytosol] + D-Methionine [cytosol] + hydrogenphosphate [cytosol]. D-methionine transport via ABC system, periplasmatic, no gene assigned.
- L-methionine [extracellular space] ⇌ L-methionine [periplasm]. L-methionine diffusion extracellular to periplasm, no gene assigned.
- ATP [cytosol] + Water [cytosol] + L-methionine [periplasm] → ADP [cytosol] + proton [cytosol] + L-methionine [cytosol] + hydrogenphosphate [cytosol]. L-methionine transport via ABC system, periplasmatic, no gene assigned.
- magnesium [extracellular space] ⇌ magnesium [periplasm]. magnesium diffusion extracellular to periplasm, no gene assigned.
- ATP [cytosol] + Water [cytosol] + magnesium [periplasm] → ADP [cytosol] + proton [cytosol] + magnesium [cytosol] + hydrogenphosphate [cytosol]. magnesium transport via ABC system, periplasmatic, no gene assigned.
- magnesium [cytosol] ⇌ magnesium [periplasm]. magnesium transport in/out via permease (no H+), periplasmatic, no gene assigned.
- Menaquinone 8 [cytosol] ⇌ Menaquinone 8 [periplasm]. Menaquinone Secretion/ Uptake (Menaquinone 8), periplasmatic, no gene assigned.
- Menaquinone 8 [extracellular space] ⇌ Menaquinone 8 [periplasm]. Menaquinone 8 diffusion extracellular to periplasm, no gene assigned.
- Mn2+ [extracellular space] ⇌ Mn2+ [periplasm]. Mn2+ diffusion extracellular to periplasm, no gene assigned.
- ATP [cytosol] + Water [cytosol] + Mn2+ [periplasm] → ADP [cytosol] + proton [cytosol] + Mn2+ [cytosol] + hydrogenphosphate [cytosol]. manganese transport via ABC system, periplasmatic, no gene assigned.
- proton [periplasm] + Mn2+ [periplasm] → proton [cytosol] + Mn2+ [cytosol]. manganese transport in via proton symport, periplasmatic, no gene assigned.
- D-Mannitol [extracellular space] ⇌ D-Mannitol [periplasm]. D-Mannitol diffusion extracellular to periplasm, no gene assigned.
- D-Mannitol [periplasm] + Phosphoenolpyruvate [cytosol] → D-Mannitol 1-phosphate [cytosol] + Pyruvate [cytosol]. mannitol transport via PEP:Pyr PTS, periplasmatic, no gene assigned.
- Sodium [extracellular space] ⇌ Sodium [periplasm]. Sodium diffusion extracellular to periplasm, no gene assigned.
- proton [periplasm] + Sodium [cytosol] ⇌ proton [cytosol] + Sodium [periplasm]. Sodium Proton Antiporter (H:Na Is 1:1), periplasmatic, no gene assigned.
- Nitrosochloramphenicol [extracellular space] ⇌ Nitrosochloramphenicol [periplasm]. Nitrosochloramphenicol diffusion extracellular to periplasm, no gene assigned.
- Ammonium [periplasm] ⇌ Ammonium [cytosol]. Transport of Ammonium ion, periplasmatic, no gene assigned.
- Ammonium [extracellular space] ⇌ Ammonium [periplasm]. Ammonium diffusion extracellular to periplasm, no gene assigned.
- nickel [extracellular space] ⇌ nickel [periplasm]. nickel diffusion extracellular to periplasm, no gene assigned.
- ATP [cytosol] + Water [cytosol] + nickel [periplasm] → ADP [cytosol] + proton [cytosol] + nickel [cytosol] + hydrogenphosphate [cytosol]. nickel transport via ABC system, periplasmatic, no gene assigned.
- NMN [extracellular space] ⇌ NMN [periplasm]. NMN diffusion extracellular to periplasm, no gene assigned.
- NMN [periplasm] → NMN [cytosol]. NMN permease, periplasmatic, no gene assigned.
- Nitrite [extracellular space] ⇌ Nitrite [periplasm]. Nitrite diffusion extracellular to periplasm, no gene assigned.
- proton [periplasm] + Nitrite [periplasm] → proton [cytosol] + Nitrite [cytosol]. nitrite transport in via proton symport, irreversible, periplasmatic, no gene assigned.
- Nitrite [cytosol] + Nitrate [periplasm] → Nitrite [periplasm] + Nitrate [cytosol]. nitrate transport in via nitrite antiport, periplasmatic, no gene assigned.
- Nitrate [extracellular space] ⇌ Nitrate [periplasm]. Nitrate diffusion extracellular to periplasm, no gene assigned.
- proton [periplasm] + Nitrate [periplasm] → proton [cytosol] + Nitrate [cytosol]. nitrate transport in via proton symport, periplasmatic, no gene assigned.
- Nitrazepam, Benzalin, Neozepam [extracellular space] ⇌ Nitrazepam, Benzalin, Neozepam [periplasm]. Nitrazepam, Benzalin, Neozepam diffusion extracellular to periplasm, no gene assigned.
- O2 [periplasm] → O2 [cytosol]. O2 transport in via diffusion, periplasmatic, no gene assigned.
- O2 [extracellular space] ⇌ O2 [periplasm]. O2 diffusion extracellular to periplasm, no gene assigned.
- Oxaloacetate [extracellular space] ⇌ Oxaloacetate [periplasm]. Oxaloacetate diffusion extracellular to periplasm (EC 5.3.2.2), no gene assigned.
- proton [periplasm] + Oxaloacetate [periplasm] ⇌ proton [cytosol] + Oxaloacetate [cytosol]. Oxaloacetate transport in via proton symport reversible, periplasmatic, no gene assigned.
- octadecanoate (n-C18:0) [extracellular space] ⇌ octadecanoate (n-C18:0) [periplasm]. octadecanoate (n-C18:0) diffusion extracellular to periplasm, no gene assigned.
- proton [periplasm] + octadecanoate (n-C18:0) [periplasm] → proton [cytosol] + octadecanoate (n-C18:0) [cytosol]. Octadecanoate transport via proton symport, periplasmatic, no gene assigned.
- oxalate(2-) [cytosol] → oxalate(2-) [periplasm]. Oxalate secretion by diffusion, periplasmatic, no gene assigned.
- oxalate(2-) [extracellular space] ⇌ oxalate(2-) [periplasm]. oxalate(2-) diffusion extracellular to periplasm, no gene assigned.
- Lead [extracellular space] ⇌ Lead [periplasm]. Lead diffusion extracellular to periplasm, no gene assigned.
- ATP [cytosol] + Water [cytosol] + Lead [cytosol] → ADP [cytosol] + proton [cytosol] + Lead [periplasm] + hydrogenphosphate [cytosol]. Lead (Pb+2) ABC transporter, periplasmatic, no gene assigned.
- p-Cresol [extracellular space] ⇌ p-Cresol [periplasm]. p-Cresol diffusion extracellular to periplasm, no gene assigned.
- proton [periplasm] + p-Cresol [periplasm] ⇌ proton [cytosol] + p-Cresol [cytosol]. p-cresol transport via proton symport, periplasmatic, no gene assigned.
- Protoheme [extracellular space] ⇌ Protoheme [periplasm]. Protoheme diffusion extracellular to periplasm, no gene assigned.
- ATP [cytosol] + Water [cytosol] + Protoheme [periplasm] → ADP [cytosol] + proton [cytosol] + Protoheme [cytosol] + hydrogenphosphate [cytosol]. Heme transport via ABC system, periplasmatic, no gene assigned.
- L-phenylalanine [extracellular space] ⇌ L-phenylalanine [periplasm]. L-phenylalanine diffusion extracellular to periplasm, no gene assigned.
- proton [periplasm] + L-phenylalanine [periplasm] → proton [cytosol] + L-phenylalanine [cytosol]. L-phenylalanine transport via proton symport, periplasmatic, no gene assigned.
- L-phenylalanine [periplasm] ⇌ L-phenylalanine [cytosol]. Transport of L-Phenylalanine  via Diffusion, periplasmatic, no gene assigned.
- Pimelate [extracellular space] ⇌ Pimelate [periplasm]. Pimelate diffusion extracellular to periplasm, no gene assigned.
- Pimelate [periplasm] ⇌ Pimelate [cytosol]. pimelate transport via diffusion, reversible, periplasmatic, no gene assigned.
- ATP [cytosol] + Water [cytosol] + hydrogenphosphate [periplasm] → ADP [cytosol] + proton [cytosol] + 2 hydrogenphosphate [cytosol]. phosphate transport via ABC system, periplasmatic, no gene assigned.
- proton [periplasm] + hydrogenphosphate [periplasm] → proton [cytosol] + hydrogenphosphate [cytosol]. PIt6b irreversible, periplasmatic, no gene assigned.
- 3 Sodium [periplasm] + hydrogenphosphate [periplasm] → 3 Sodium [cytosol] + hydrogenphosphate [cytosol]. PIt7ir, periplasmatic, no gene assigned.
- hydrogenphosphate [extracellular space] ⇌ hydrogenphosphate [periplasm]. hydrogenphosphate diffusion extracellular to periplasm, no gene assigned.
- (R)-Pantothenate [extracellular space] ⇌ (R)-Pantothenate [periplasm]. (R)-Pantothenate diffusion extracellular to periplasm, no gene assigned.
- Sodium [periplasm] + (R)-Pantothenate [periplasm] → Sodium [cytosol] + (R)-Pantothenate [cytosol]. Pantothenate sodium symporter, periplasmatic, no gene assigned.
- proton [cytosol] + Propionate [cytosol] ⇌ proton [periplasm] + Propionate [periplasm]. Propionate transport via proton symport reversible, periplasmatic, no gene assigned.
- Propionate [extracellular space] ⇌ Propionate [periplasm]. propionate diffusion extracellular to periplasm, no gene assigned.
- Diphosphate [cytosol] → Diphosphate [periplasm]. Diphosphate exporter, periplasmatic, no gene assigned.
- Diphosphate [extracellular space] ⇌ Diphosphate [periplasm]. Diphosphate diffusion extracellular to periplasm, no gene assigned.
- Phenylpropanoate [extracellular space] ⇌ Phenylpropanoate [periplasm]. Phenylpropanoate diffusion extracellular to periplasm, no gene assigned.
- proton [periplasm] + Phenylpropanoate [periplasm] ⇌ proton [cytosol] + Phenylpropanoate [cytosol]. 3-phenylpropionate transport via proton symport, reversible, periplasmatic, no gene assigned.
- L-proline [extracellular space] ⇌ L-proline [periplasm]. L-proline diffusion extracellular to periplasm, no gene assigned.
- L-proline [periplasm] ⇌ L-proline [cytosol]. Transport of Proline via Pat4, periplasmatic, no gene assigned.
- ATP [cytosol] + Water [cytosol] + L-proline [periplasm] → ADP [cytosol] + proton [cytosol] + hydrogenphosphate [cytosol] + L-proline [cytosol]. L-proline transport via ABC system, periplasmatic, no gene assigned.
- proton [periplasm] + L-proline [periplasm] → proton [cytosol] + L-proline [cytosol]. L proline transport in via proton symport, periplasmatic, no gene assigned.
- Sodium [periplasm] + L-proline [periplasm] → Sodium [cytosol] + L-proline [cytosol]. Na+/Proline-L Symporter, periplasmatic, no gene assigned.
- Putrescine [extracellular space] ⇌ Putrescine [periplasm]. Putrescine diffusion extracellular to periplasm, no gene assigned.
- ATP [cytosol] + Water [cytosol] + Putrescine [periplasm] → ADP [cytosol] + proton [cytosol] + hydrogenphosphate [cytosol] + Putrescine [cytosol]. Putrescine-ABC transport, periplasmatic (EC 3.6.3.31), no gene assigned.
- proton [periplasm] + Putrescine [periplasm] → proton [cytosol] + Putrescine [cytosol]. putrescine transport in via proton symport, periplasmatic, no gene assigned.
- Pyruvate [extracellular space] ⇌ Pyruvate [periplasm]. pyruvate diffusion extracellular to periplasm, no gene assigned.
- D-ribose [extracellular space] ⇌ D-ribose [periplasm]. D-ribose diffusion extracellular to periplasm, no gene assigned.
- ATP [cytosol] + Water [cytosol] + D-ribose [periplasm] → ADP [cytosol] + proton [cytosol] + hydrogenphosphate [cytosol] + D-ribose [cytosol]. D-ribose transport via ABC system, periplasmatic (EC 3.6.3.17), no gene assigned.
- ATP [cytosol] + Water [cytosol] + D-ribose [cytosol] → ADP [cytosol] + proton [cytosol] + hydrogenphosphate [cytosol] + D-ribose [periplasm]. D-ribose transport out via ABC system, periplasmatic, no gene assigned.
- L-Rhamnose [extracellular space] ⇌ L-Rhamnose [periplasm]. L-Rhamnose diffusion extracellular to periplasm, no gene assigned.
- proton [periplasm] + L-Rhamnose [periplasm] ⇌ proton [cytosol] + L-Rhamnose [cytosol]. L-rhamnose transport via proton symport, periplasmatic, no gene assigned.
- Salicin [extracellular space] ⇌ Salicin [periplasm]. Salicin diffusion extracellular to periplasm, no gene assigned.
- Phosphoenolpyruvate [cytosol] + Salicin [periplasm] → Pyruvate [cytosol] + Salicin 6-phosphate [cytosol]. salicin transport via PEP:Pyr PTS, periplasmatic, no gene assigned.
- D-glucitol [extracellular space] ⇌ D-glucitol [periplasm]. D-glucitol diffusion extracellular to periplasm, no gene assigned.
- Phosphoenolpyruvate [cytosol] + D-glucitol [periplasm] → Pyruvate [cytosol] + D-Sorbitol 6-phosphate [cytosol]. D sorbitol transport via PEPPyr PTS, periplasmatic, no gene assigned.
- proton [periplasm] + D-glucitol [periplasm] ⇌ proton [cytosol] + D-glucitol [cytosol]. D sorbitol transport in via proton symport, periplasmatic, no gene assigned.
- selenite [extracellular space] ⇌ selenite [periplasm]. selenite diffusion extracellular to periplasm, no gene assigned.
- selenate [extracellular space] ⇌ selenate [periplasm]. selenate diffusion extracellular to periplasm, no gene assigned.
- D-serine [extracellular space] ⇌ D-serine [periplasm]. D-serine diffusion extracellular to periplasm, no gene assigned.
- proton [periplasm] + D-serine [periplasm] ⇌ proton [cytosol] + D-serine [cytosol]. d_Serine transport via proton symport, periplasmatic, no gene assigned.
- L-serine [extracellular space] ⇌ L-serine [periplasm]. L-serine diffusion extracellular to periplasm, no gene assigned.
- proton [periplasm] + L-serine [periplasm] → proton [cytosol] + L-serine [cytosol]. Major Facilitator (Mfs) Tcdb:2.A.18.8.1, periplasmatic, no gene assigned.
- L-serine [periplasm] ⇌ L-serine [cytosol]. Major Facilitator (Mfs) Tcdb:2.A.1.44.1, periplasmatic, no gene assigned.
- Siroheme [extracellular space] ⇌ Siroheme [periplasm]. Siroheme diffusion extracellular to periplasm, no gene assigned.
- ATP [cytosol] + Water [cytosol] + Siroheme [periplasm] → ADP [cytosol] + proton [cytosol] + hydrogenphosphate [cytosol] + Siroheme [cytosol]. Siroheme transport via ABC system, periplasmatic, no gene assigned.
- sulfate [extracellular space] ⇌ sulfate [periplasm]. sulfate diffusion extracellular to periplasm, no gene assigned.
- ATP [cytosol] + Water [cytosol] + sulfate [periplasm] → ADP [cytosol] + proton [cytosol] + hydrogenphosphate [cytosol] + sulfate [cytosol]. sulfate transport via ABC system, periplasmatic (EC 3.6.3.25), no gene assigned.
- Spermidine [extracellular space] ⇌ Spermidine [periplasm]. Spermidine diffusion extracellular to periplasm, no gene assigned.
- ATP [cytosol] + Water [cytosol] + Spermidine [periplasm] → ADP [cytosol] + proton [cytosol] + hydrogenphosphate [cytosol] + Spermidine [cytosol]. spermidine transport via ABC system, periplasmatic (EC 3.6.3.31), no gene assigned.
- Sucrose [extracellular space] ⇌ Sucrose [periplasm]. Sucrose diffusion extracellular to periplasm, no gene assigned.
- Phosphoenolpyruvate [cytosol] + Sucrose [periplasm] → Pyruvate [cytosol] + Sucrose 6-phosphate [cytosol]. sucrose transport via PEP:Pyr PTS, periplasmatic, no gene assigned.
- Taurine [extracellular space] ⇌ Taurine [periplasm]. Taurine diffusion extracellular to periplasm, no gene assigned.
- taurocholate [extracellular space] ⇌ taurocholate [periplasm]. Taurocholate diffusion extracellular to periplasm, no gene assigned.
- taurochenodeoxycholate [extracellular space] ⇌ taurochenodeoxycholate [periplasm]. taurochenodeoxycholate diffusion extracellular to periplasm, no gene assigned.
- Taurodeoxycholic acid [extracellular space] ⇌ Taurodeoxycholic acid [periplasm]. Taurodeoxycholic acid diffusion extracellular to periplasm, no gene assigned.
- Thiamin [extracellular space] ⇌ Thiamin [periplasm]. Thiamin diffusion extracellular to periplasm, no gene assigned.
- ATP [cytosol] + Water [cytosol] + Thiamin [periplasm] → ADP [cytosol] + proton [cytosol] + hydrogenphosphate [cytosol] + Thiamin [cytosol]. thiamine transport via ABC system, periplasmatic, no gene assigned.
- L-threonine [extracellular space] ⇌ L-threonine [periplasm]. L-threonine diffusion extracellular to periplasm, no gene assigned.
- proton [periplasm] + L-threonine [periplasm] ⇌ proton [cytosol] + L-threonine [cytosol]. L-threonine reversible transport via proton symport, periplasmatic, no gene assigned.
- Thymidine [extracellular space] ⇌ Thymidine [periplasm]. Thymidine diffusion extracellular to periplasm, no gene assigned.
- proton [periplasm] + Thymidine [periplasm] ⇌ proton [cytosol] + Thymidine [cytosol]. Thymidine Transport in via Proton Symport Reversible, periplasmatic, no gene assigned.
- Trimethylamine N-oxide [extracellular space] ⇌ Trimethylamine N-oxide [periplasm]. Trimethylamine N-oxide diffusion extracellular to periplasm, no gene assigned.
- trimethylamine [extracellular space] ⇌ trimethylamine [periplasm]. trimethylamine diffusion extracellular to periplasm, no gene assigned.
- Trehalose [extracellular space] ⇌ Trehalose [periplasm]. Trehalose diffusion extracellular to periplasm, no gene assigned.
- Phosphoenolpyruvate [cytosol] + Trehalose [periplasm] → Pyruvate [cytosol] + alpha,alpha-Trehalose 6-phosphate [cytosol]. trehalose transport via PEP:Pyr PTS, periplasmatic (EC 2.7.1.69), no gene assigned.
- L-tryptophan [extracellular space] ⇌ L-tryptophan [periplasm]. L-tryptophan diffusion extracellular to periplasm, no gene assigned.
- proton [periplasm] + L-tryptophan [periplasm] ⇌ proton [cytosol] + L-tryptophan [cytosol]. L-tryptophan reversible transport via proton symport, periplasmatic, no gene assigned.
- thiosulfate(2-) [extracellular space] ⇌ thiosulfate(2-) [periplasm]. thiosulfate(2-) diffusion extracellular to periplasm, no gene assigned.
- ATP [cytosol] + Water [cytosol] + thiosulfate(2-) [periplasm] → ADP [cytosol] + proton [cytosol] + hydrogenphosphate [cytosol] + thiosulfate(2-) [cytosol]. thiosulfate transport via ABC system, periplasmatic (EC 3.6.3.25), no gene assigned.
- tetradecanoate (n-C14:0) [extracellular space] ⇌ tetradecanoate (n-C14:0) [periplasm]. tetradecanoate (n-C14:0) diffusion extracellular to periplasm, no gene assigned.
- proton [periplasm] + tetradecanoate (n-C14:0) [periplasm] → proton [cytosol] + tetradecanoate (n-C14:0) [cytosol]. Tetradecanoate transport via proton symport, periplasmatic, no gene assigned.
- L-tyrosine [extracellular space] ⇌ L-tyrosine [periplasm]. L-tyrosine diffusion extracellular to periplasm, no gene assigned.
- proton [periplasm] + L-tyrosine [periplasm] ⇌ proton [cytosol] + L-tyrosine [cytosol]. L-tyrosine reversible transport via proton symport, periplasmatic, no gene assigned.
- uracil [extracellular space] ⇌ uracil [periplasm]. uracil diffusion extracellular to periplasm, no gene assigned.
- proton [periplasm] + uracil [periplasm] → proton [cytosol] + uracil [cytosol]. uracil transport in via proton symport, periplasmatic, no gene assigned.
- Uridine [extracellular space] ⇌ Uridine [periplasm]. Uridine diffusion extracellular to periplasm, no gene assigned.
- proton [periplasm] + Uridine [periplasm] ⇌ proton [cytosol] + Uridine [cytosol]. Uridine Transport in via Proton Symport Reversible, periplasmatic, no gene assigned.
- L-valine [extracellular space] ⇌ L-valine [periplasm]. L-valine diffusion extracellular to periplasm, no gene assigned.
- ATP [cytosol] + Water [cytosol] + L-valine [periplasm] → ADP [cytosol] + proton [cytosol] + hydrogenphosphate [cytosol] + L-valine [cytosol]. L-valine transport via ABC system, periplasmatic, no gene assigned.
- proton [periplasm] + L-valine [periplasm] ⇌ proton [cytosol] + L-valine [cytosol]. L-valine reversible transport via proton symport, periplasmatic, no gene assigned.
- Xanthine [extracellular space] ⇌ Xanthine [periplasm]. Xanthine diffusion extracellular to periplasm, no gene assigned.
- proton [periplasm] + Xanthine [periplasm] → proton [cytosol] + Xanthine [cytosol]. xanthine transport in via proton symport, periplasmatic, no gene assigned.
- xanthosine [extracellular space] ⇌ xanthosine [periplasm]. xanthosine diffusion extracellular to periplasm, no gene assigned.
- proton [periplasm] + xanthosine [periplasm] ⇌ proton [cytosol] + xanthosine [cytosol]. Xanthosine transport via proton symport (periplasm), periplasmatic, no gene assigned.
- aldehydo-D-xylose [extracellular space] ⇌ aldehydo-D-xylose [periplasm]. aldehydo-D-xylose diffusion extracellular to periplasm, no gene assigned.
- ATP [cytosol] + Water [cytosol] + aldehydo-D-xylose [periplasm] → ADP [cytosol] + proton [cytosol] + hydrogenphosphate [cytosol] + aldehydo-D-xylose [cytosol]. D-xylose transport via ABC system, periplasmatic, no gene assigned.
- aldehydo-D-xylose [periplasm] ⇌ aldehydo-D-xylose [cytosol]. D-Xylose Reversible Transport, periplasmatic, no gene assigned.
- Zinc [extracellular space] ⇌ Zinc [periplasm]. Zinc diffusion extracellular to periplasm, no gene assigned.
- ATP [cytosol] + Water [cytosol] + Zinc [periplasm] → ADP [cytosol] + proton [cytosol] + hydrogenphosphate [cytosol] + Zinc [cytosol]. zinc transport via ABC system, periplasmatic (EC 3.6.3.5), no gene assigned.